One subsystem of 1217648.3 (emmamglass/ProbioticsAndWomensHealth), a genome-scale metabolic model of Acinetobacter beijerinckii CIP 110307: 7 reactions and 22 genes.
The model file names no subsystems; reactions are grouped by the subsystem or pathway that their identifiers have in BiGG, VMH, KEGG or MetaCyc, so a group may be only a fragment of its pathway.
Identifiers like ajn:BVL33_11410 are KEGG genes, often of other species, which seem to stand in for this genome's matching genes.

reaction | equation | compartment | EC | gene rule | PMID
4-Glutathionyl Cyclophosphamide Hydrolase | Aldophosphamide + GSH ⇌ 4-Glutathionyl cyclophosphamide + H2O | cytosol | 2.5.1.18 | ajn:BVL33_11410 or hsi:BOX17_13615 or ajn:BVL33_02065 or ads:FPL17_03245 or ajn:BVL33_15360 or hoh:Hoch_1299 or thi:THI_2919 or ajn:BVL33_00480 or ahl:AHTJS_11750 or ava:Ava_5011 or aug:URS_3464 or rei:IE4771_CH02449 or jaz:YQ44_13845 or ccup:BKK81_23820 | -
2-phenyl-1,3-propanediol monocarbamate:NAD+ oxidoreductase | 2-Phenyl-1,3-propanediol monocarbamate + NAD ⇌ 3-Carbamoyl-2-phenylpropionaldehyde + NADH + H+ | cytosol | 1.1.1.1 | ads:FPL17_06590 or bcg:BCG9842_B1741 or ads:FPL17_04755 or hya:HY04AAS1_1631 or ads:FPL17_18750 or reh:H16_B1699 or ret:RHE_CH00460 | -
4-hydroxy-5-phenyltetrahydro-1,3-oxazin-2-one:NAD+ oxidoreductase | 4-Hydroxy-5-phenyltetrahydro-1,3-oxazin-2-one + NAD → 5-Phenyl-1,3-oxazinane-2,4-dione + NADH + H+ | cytosol | 1.1.1.1 | ads:FPL17_06590 or bcg:BCG9842_B1741 or ads:FPL17_04755 or hya:HY04AAS1_1631 or ads:FPL17_18750 or reh:H16_B1699 or ret:RHE_CH00460 | -
alcophosphamide:NAD+ oxidoreductase | NADH + H+ + Aldophosphamide ⇌ Alcophosphamide + NAD | cytosol | 1.1.1.1 | ads:FPL17_06590 or bcg:BCG9842_B1741 or ads:FPL17_04755 or hya:HY04AAS1_1631 or ads:FPL17_18750 or reh:H16_B1699 or ret:RHE_CH00460 | -
Demethylcitalopram:Oxygen Oxidoreductase(Deaminating)(Flavin-Containing) | Demethylcitalopram + H2O + O2 → Methanamine + Citalopram aldehyde + H2O2 | cytosol | 1.4.3.4 | tom:BWR18_15485 | -
Citalopram:oxygen oxidoreductase(deaminating)(flavin-containing) | Citalopram + H2O + O2 ⇌ (CH3)2NH + H2O2 + Citalopram aldehyde | cytosol | 1.4.3.4 | tom:BWR18_15485 | -
Didemethylcitalopram:Oxygen Oxidoreductase(Deaminating)(Flavin-Containing) | Didemethylcitalopram + H2O + O2 → NH3 + H2O2 + Citalopram aldehyde | cytosol | 1.4.3.4 | tom:BWR18_15485 | -

Genes: ajn:BVL33_11410, hsi:BOX17_13615, ajn:BVL33_02065, ads:FPL17_03245, ajn:BVL33_15360, hoh:Hoch_1299, thi:THI_2919, ajn:BVL33_00480, ahl:AHTJS_11750, ava:Ava_5011, aug:URS_3464, rei:IE4771_CH02449, jaz:YQ44_13845, ccup:BKK81_23820, ads:FPL17_06590, bcg:BCG9842_B1741, ads:FPL17_04755, hya:HY04AAS1_1631, ads:FPL17_18750, reh:H16_B1699, ret:RHE_CH00460, tom:BWR18_15485

Subsystem: Drug metabolism - cytochrome P450